Microbial metabolism in diverse environments - Vibrio cholerae O1 M66-2 (part 2 of 2)
KEGG pathway vcm01120
Organism: Vibrio cholerae O1 M66-2 (Prokaryotes > Bacteria > other Gammaproteobacteria > Vibrio)
The steps and any description are KEGG's general ones. This genome's genes are matched to them by orthology.

Further reactions
D-Fructose 6-phosphate <=> D-Fructose 1,6-bisphosphate. ATP + D-Fructose 6-phosphate <=> ADP + D-Fructose 1,6-bisphosphate (R00756, EC 2.7.1.11). Catalysed by 6-phosphofructokinase 1: pfkA (VCM66_2609).
Oxaloacetate <=> Phosphoenolpyruvate. ATP + Oxaloacetate <=> ADP + Phosphoenolpyruvate + CO2 (R00341, EC 4.1.1.49). Catalysed by phosphoenolpyruvate carboxykinase (ATP): pckA (VCM66_2658).
(S)-Malate <=> Pyruvate + CO2. (S)-Malate + NADP+ <=> Pyruvate + CO2 + NADPH + H+ (R00216, EC 1.1.1.40). Catalysed by malate dehydrogenase (oxaloacetate-decarboxylating)(NADP+): VCM66_2601.
Nitrite <=> Nitrate. Nitrite + Acceptor + H2O <=> Nitrate + Reduced acceptor (R00798, EC 1.7.99.-). Catalysed by nitrate reductase (cytochrome): napA (VCM66_A0636); nitrate reductase (cytochrome), electron transfer subunit: napB (VCM66_A0637).
Acetaldehyde <=> Acetate. Acetaldehyde + NAD+ + H2O <=> Acetate + NADH + H+ (R00710, EC 1.2.1.3). Catalysed by aldehyde dehydrogenase (NAD+): aldA-1 (VCM66_0777).
Acetaldehyde <=> Acetate. Acetaldehyde + NADP+ + H2O <=> Acetate + NADPH + H+ (R00711, EC 1.2.1.-). Catalysed by aldehyde dehydrogenase: aldA-2 (VCM66_1742).
Glycolate <=> Glyoxylate. Glycolate + NAD+ <=> Glyoxylate + NADH + H+ (R00717, EC 1.1.1.29). Catalysed by glycerate dehydrogenase: VCM66_2426.
Fumarate + Acetoacetate <=> 4-Fumarylacetoacetate. Acetoacetate + Fumarate <=> 4-Fumarylacetoacetate + H2O (R01364, EC 3.7.1.2). Catalysed by fumarylacetoacetate (FAA) hydrolase: VCM66_1301.
(S)-Malate <=> Glyoxylate. (S)-Malate + CoA <=> Acetyl-CoA + H2O + Glyoxylate (R00472, EC 2.3.3.9). Catalysed by malate synthase: aceB (VCM66_0692).
Pyruvate <=> Phosphoenolpyruvate. ATP + Pyruvate <=> ADP + Phosphoenolpyruvate (R00200, EC 2.7.1.40). Catalysed by pyruvate kinase: pykF (VCM66_0470), pykA-1 (VCM66_1932), pykA-2 (VCM66_A0666).
Phosphonoacetaldehyde <=> Acetaldehyde. Phosphonoacetaldehyde + H2O <=> Acetaldehyde + Orthophosphate (R00747, EC 3.11.1.1). Catalysed by phosphonoacetaldehyde hydrolase: phnX (VCM66_A0564).
Pyruvate <=> Acetyl-CoA. Pyruvate + CoA + NAD+ <=> Acetyl-CoA + CO2 + NADH + H+ (R00209, EC 1.2.1.104). Catalysed by pyruvate dehydrogenase E1 component: aceE (VCM66_2337); dihydrolipoyl dehydrogenase: lpdA (VCM66_2335), VCM66_2558; pyruvate dehydrogenase E2 component (dihydrolipoyllysine-residue acetyltransferase): aceF (VCM66_2336).
Pyruvate <=> Acetyl-CoA. Acetyl-CoA + Formate <=> CoA + Pyruvate (R00212, EC 2.3.1.54). Catalysed by formate C-acetyltransferase: pflB (VCM66_1789).
Succinate semialdehyde <=> Succinate. Succinate semialdehyde + NAD+ + H2O <=> Succinate + NADH + H+ (R00713, EC 1.2.1.16). Catalysed by succinate-semialdehyde dehydrogenase / glutarate-semialdehyde dehydrogenase: gabD.
Succinate semialdehyde <=> Succinate. Succinate semialdehyde + NADP+ + H2O <=> Succinate + NADPH + H+ (R00714, EC 1.2.1.16, 1.2.1.79). Catalysed by succinate-semialdehyde dehydrogenase / glutarate-semialdehyde dehydrogenase: gabD.
L-Glutamate <=> L-Glutamine. 2 L-Glutamate + NADP+ <=> L-Glutamine + 2-Oxoglutarate + NADPH + H+ (R00114, EC 1.4.1.13). Catalysed by glutamate synthase (NADPH) large chain: gltB-1, gltB-2; glutamate synthase (NADPH) small chain: gltD-1, gltD-2.
L-Glutamate <=> 2-Oxoglutarate. L-Glutamate + NAD+ + H2O <=> 2-Oxoglutarate + Ammonia + NADH + H+ (R00243, EC 1.4.1.2). Catalysed by glutamate dehydrogenase: VCM66_1435.
2-Oxoglutarate <=> Succinyl-CoA. 2-Oxoglutarate + CoA + NAD+ <=> Succinyl-CoA + CO2 + NADH + H+ (R08549, EC 1.2.1.105). Catalysed by 2-oxoglutarate dehydrogenase E1 component: sucA (VCM66_2011); dihydrolipoyl dehydrogenase: lpdA, VCM66_2558; 2-oxoglutarate dehydrogenase E2 component (dihydrolipoamide succinyltransferase): sucB (VCM66_2010).
L-Glutamate <=> L-Glutamyl-tRNA(Glu). tRNA(Glu) + L-Glutamate + ATP <=> L-Glutamyl-tRNA(Glu) + Diphosphate + AMP (R05578, EC 6.1.1.17). Catalysed by glutamyl-tRNA synthetase: gltX (VCM66_2137).
L-Glutamyl-tRNA(Glu) <=> (S)-4-Amino-5-oxopentanoate. L-Glutamyl-tRNA(Glu) + NADPH + H+ <=> (S)-4-Amino-5-oxopentanoate + tRNA(Glu) + NADP+ (R04109, EC 1.2.1.70). Catalysed by glutamyl-tRNA reductase: hemA (VCM66_2103).
(S)-4-Amino-5-oxopentanoate <=> 5-Aminolevulinate. 5-Aminolevulinate <=> (S)-4-Amino-5-oxopentanoate (R02272, EC 5.4.3.8). Catalysed by glutamate-1-semialdehyde 2,1-aminomutase: hemL (VCM66_0584).
5-Aminolevulinate <=> Porphobilinogen. 2 5-Aminolevulinate <=> Porphobilinogen + 2 H2O (R00036, EC 4.2.1.24). Catalysed by porphobilinogen synthase: hemB (VCM66_0105).
Porphobilinogen <=> Hydroxymethylbilane. 4 Porphobilinogen + H2O <=> Hydroxymethylbilane + 4 Ammonia (R00084, EC 2.5.1.61). Catalysed by hydroxymethylbilane synthase: hemC (VCM66_0120).
Hydroxymethylbilane <=> Uroporphyrinogen III. Hydroxymethylbilane <=> Uroporphyrinogen III + H2O (R03165, EC 4.2.1.75). Catalysed by uroporphyrinogen-III synthase: hemD (VCM66_0119).
Uroporphyrinogen III <=> Precorrin 2. 2 S-Adenosyl-L-methionine + Uroporphyrinogen III <=> 2 S-Adenosyl-L-homocysteine + Precorrin 2 (R03194, EC 2.1.1.107). Catalysed by uroporphyrin-III C-methyltransferase: cysG (VCM66_2481); uroporphyrin-III C-methyltransferase: VCM66_0118.
Isocitrate <=> Glyoxylate. Isocitrate <=> Succinate + Glyoxylate (R00479, EC 4.1.3.1). Catalysed by isocitrate/methylisocitrate lyase: aceA.
3-Phospho-D-glycerate <=> 3-Phosphonooxypyruvate. 3-Phospho-D-glycerate + NAD+ <=> 3-Phosphonooxypyruvate + NADH + H+ (R01513, EC 1.1.1.95). Catalysed by D-3-phosphoglycerate dehydrogenase / 2-oxoglutarate reductase: serA (VCM66_2403), VCM66_A0588.
Glycerone phosphate <=> Methylglyoxal. Glycerone phosphate <=> Methylglyoxal + Orthophosphate (R01016, EC 4.2.3.3). Catalysed by methylglyoxal synthase: mgsA (VCM66_A0669).
D-Ribose 5-phosphate <=> 5-Phospho-alpha-D-ribose 1-diphosphate. ATP + D-Ribose 5-phosphate <=> AMP + 5-Phospho-alpha-D-ribose 1-diphosphate (R01049, EC 2.7.6.1). Catalysed by ribose-phosphate pyrophosphokinase: prsA (VCM66_2106).
Glutaconyl-1-CoA <=> Crotonoyl-CoA. Glutaconyl-1-CoA <=> Crotonoyl-CoA + CO2 (R03028, EC 1.3.8.6, 7.2.4.5). Catalysed by carboxybiotin decarboxylase: oadB-1 (VCM66_0509), oadB-2 (VCM66_0750).
L-Serine <=> O-Acetyl-L-serine. L-Serine + Acetyl-CoA <=> O-Acetyl-L-serine + CoA (R00586, EC 2.3.1.30). Catalysed by serine O-acetyltransferase: VCM66_0876, VCM66_0880, cysE (VCM66_2569).
Hydrogen sulfide + O-Acetyl-L-serine <=> Acetate + L-Cysteine. O-Acetyl-L-serine + Hydrogen sulfide <=> L-Cysteine + Acetate (R00897, EC 2.5.1.47). Catalysed by cysteine synthase: cysK (VCM66_0924), VCM66_1016.
L-Serine <=> 5,10-Methylenetetrahydromethanopterin. L-Serine + 5,6,7,8-Tetrahydromethanopterin <=> 5,10-Methylenetetrahydromethanopterin + Glycine + H2O (R09099, EC 2.1.2.1). Catalysed by glycine hydroxymethyltransferase: glyA-1, glyA-2.
2-Phospho-D-glycerate <=> 3-Phospho-D-glycerate (R01518, EC 5.4.2.12). Catalysed by 2,3-bisphosphoglycerate-independent phosphoglycerate mutase: yibO (VCM66_0320).
alpha-D-Glucose 6-phosphate <=> beta-D-Fructose 6-phosphate (R02740, EC 5.3.1.9). Catalysed by glucose-6-phosphate isomerase: pgi.
Homogentisate <=> 4-Maleylacetoacetate. Homogentisate + Oxygen <=> 4-Maleylacetoacetate (R02519, EC 1.13.11.5). Catalysed by homogentisate 1,2-dioxygenase: VCM66_1300.
4-Maleylacetoacetate <=> 4-Fumarylacetoacetate (R03181, EC 5.2.1.2). Catalysed by maleylacetoacetate isomerase: maiA (VCM66_1302).
4-Hydroxybenzoate <=> Phenol. 4-Hydroxybenzoate <=> Phenol + CO2 (R01238, EC 4.1.1.61). Catalysed by flavin prenyltransferase: ubiX (VCM66_2462).
Formate <=> CO2. Formate + NAD+ <=> H+ + CO2 + NADH (R00519, EC 1.17.1.9). Catalysed by formate dehydrogenase major subunit: VCM66_1455; formate dehydrogenase iron-sulfur subunit: fdhB (VCM66_1454); formate dehydrogenase subunit gamma: fdnI (VCM66_1453).
D-Gluconic acid <=> 6-Phospho-D-gluconate. ATP + D-Gluconic acid <=> ADP + 6-Phospho-D-gluconate (R01737, EC 2.7.1.12). Catalysed by gluconokinase: gntV (VCM66_0272).
L-Aspartate 4-semialdehyde <=> (2S,4S)-4-Hydroxy-2,3,4,5-tetrahydrodipicolinate. L-Aspartate 4-semialdehyde + Pyruvate <=> (2S,4S)-4-Hydroxy-2,3,4,5-tetrahydrodipicolinate + H2O (R10147, EC 4.3.3.7). Catalysed by 4-hydroxy-tetrahydrodipicolinate synthase: dapA (VCM66_2080).
3-Hydroxypimeloyl-CoA <=> 3-Oxopimeloyl-CoA. 3-Hydroxypimeloyl-CoA + NAD+ <=> 3-Oxopimeloyl-CoA + NADH + H+ (R05305, EC 1.1.1.35). Catalysed by 3-hydroxyacyl-CoA dehydrogenase / enoyl-CoA hydratase / 3-hydroxybutyryl-CoA epimerase: yfcX; 3-hydroxyacyl-CoA dehydrogenase / enoyl-CoA hydratase / 3-hydroxybutyryl-CoA epimerase / enoyl-CoA isomerase: fadB.
3-Oxopimeloyl-CoA <=> Glutaryl-CoA. 3-Oxopimeloyl-CoA + CoA <=> Glutaryl-CoA + Acetyl-CoA (R05586, EC 2.3.1.16). Catalysed by acetyl-CoA acyltransferase: hadHB, fadA.
Ammonia <=> L-Glutamine. ATP + L-Glutamate + Ammonia <=> ADP + Orthophosphate + L-Glutamine (R00253, EC 6.3.1.2). Catalysed by glutamine synthetase: glnA (VCM66_2666).
3'-Phosphoadenylyl sulfate <=> Adenylyl sulfate. 3'-Phosphoadenylyl sulfate + H2O <=> Adenylyl sulfate + Orthophosphate (R00508, EC 3.1.3.7). Catalysed by 3'(2'), 5'-bisphosphate nucleotidase: cysQ (VCM66_2642).
O-Succinyl-L-homoserine + Hydrogen sulfide <=> L-Homocysteine + Succinate (R01288, EC 2.5.1.48). Catalysed by cystathionine gamma-synthase: metB (VCM66_2603).
Thiosulfate <=> Sulfite. Thiosulfate + Cyanide ion <=> Sulfite + Thiocyanate (R01931, EC 2.8.1.1). Catalysed by thiosulfate/3-mercaptopyruvate sulfurtransferase: VCM66_A0578; thiosulfate sulfurtransferase: glpE (VCM66_0100); thiosulfate sulfurtransferase: pspE (VCM66_A0098).
D-Glucose 1-phosphate <=> UDP-glucose. UTP + D-Glucose 1-phosphate <=> Diphosphate + UDP-glucose (R00289, EC 2.7.7.9). Catalysed by UTP--glucose-1-phosphate uridylyltransferase: galU (VCM66_0380).
UDP-glucose <=> UDP-glucuronate. UDP-glucose + H2O + 2 NAD+ <=> UDP-glucuronate + 2 NADH + 2 H+ (R00286, EC 1.1.1.22). Catalysed by UDPglucose 6-dehydrogenase: ugd (VCM66_A0739).
O-Phospho-L-serine <=> L-Serine. O-Phospho-L-serine + H2O <=> L-Serine + Orthophosphate (R00582, EC 3.1.3.3). Catalysed by phosphoserine phosphatase: serB (VCM66_2268).
(R)-Lactate <=> Pyruvate. (R)-Lactate + NAD+ <=> Pyruvate + NADH + H+ (R00704, EC 1.1.1.28). Catalysed by D-lactate dehydrogenase: ldhA (VCM66_A0188).
Ethanol <=> Acetaldehyde. Ethanol + NAD+ <=> Acetaldehyde + NADH + H+ (R00754, EC 1.1.1.1). Catalysed by acetaldehyde dehydrogenase / alcohol dehydrogenase: adhE.
D-Fructose 1-phosphate <=> Glycerone phosphate. D-Fructose 1-phosphate <=> Glycerone phosphate + D-Glyceraldehyde (R02568, EC 4.1.2.13). Catalysed by fructose-bisphosphate aldolase, class II: fbaA.
alpha-D-Glucose <=> beta-D-Glucose (R01602, EC 5.1.3.3). Catalysed by aldose 1-epimerase: galM (VCM66_1534).
D-Glucose 1-phosphate <=> alpha-D-Glucose 6-phosphate (R00959, EC 5.4.2.2). Catalysed by phosphoglucomutase: pgm (VCM66_2019).
Butanal <=> Butanoyl-CoA. Butanal + CoA + NAD+ <=> Butanoyl-CoA + NADH + H+ (R01172, EC 1.2.1.10). Catalysed by acetaldehyde dehydrogenase / alcohol dehydrogenase: adhE.
Butanoyl-CoA <=> Crotonoyl-CoA. Butanoyl-CoA + NAD+ <=> Crotonoyl-CoA + NADH + H+ (R01171, EC 1.3.1.44). Catalysed by enoyl-[acyl-carrier protein] reductase / trans-2-enoyl-CoA reductase (NAD+): VCM66_1678, VCM66_A0743.
Benzoyl phosphate <=> Benzoate. Benzoyl phosphate + H2O <=> Benzoate + Orthophosphate (R01421, EC 3.6.1.7). Catalysed by acylphosphatase: VCM66_1310.
Pyridoxamine <=> Pyridoxal. Pyridoxamine + H2O + Oxygen <=> Pyridoxal + Ammonia + Hydrogen peroxide (R01710, EC 1.4.3.5). Catalysed by pyridoxamine 5'-phosphate oxidase: pdxH (VCM66_A1037).
Pyridoxine <=> Pyridoxal. Pyridoxine + Oxygen <=> Pyridoxal + Hydrogen peroxide (R01711, EC 1.4.3.5). Catalysed by pyridoxamine 5'-phosphate oxidase: pdxH.
L-Homoserine <=> O-Phospho-L-homoserine. ATP + L-Homoserine <=> ADP + O-Phospho-L-homoserine (R01771, EC 2.7.1.39). Catalysed by homoserine kinase: thrB (VCM66_2286).
O-Phospho-L-homoserine <=> L-Threonine. O-Phospho-L-homoserine + H2O <=> L-Threonine + Orthophosphate (R01466, EC 4.2.3.1). Catalysed by threonine synthase: thrC (VCM66_2285).
L-Threonine <=> Glycine. L-Threonine <=> Glycine + Acetaldehyde (R00751, EC 4.1.2.48). Catalysed by threonine aldolase: ybjU (VCM66_A0724).
L-Homoserine <=> L-Aspartate 4-semialdehyde. L-Homoserine + NAD+ <=> L-Aspartate 4-semialdehyde + NADH + H+ (R01773, EC 1.1.1.3). Catalysed by bifunctional aspartokinase / homoserine dehydrogenase 1: thrA; bifunctional aspartokinase / homoserine dehydrogenase 2: metL.
L-Homoserine <=> L-Aspartate 4-semialdehyde. L-Homoserine + NADP+ <=> L-Aspartate 4-semialdehyde + NADPH + H+ (R01775, EC 1.1.1.3). Catalysed by bifunctional aspartokinase / homoserine dehydrogenase 1: thrA; bifunctional aspartokinase / homoserine dehydrogenase 2: metL.
L-Homoserine <=> O-Succinyl-L-homoserine. Succinyl-CoA + L-Homoserine <=> CoA + O-Succinyl-L-homoserine (R01777, EC 2.3.1.46). Catalysed by homoserine O-succinyltransferase/O-acetyltransferase: metA (VCM66_1551).
Trimethylamine N-oxide <=> Trimethylamine. Trimethylamine + 2 Ferricytochrome c + H2O <=> Trimethylamine N-oxide + 2 Ferrocytochrome c + 2 H+ (R02560, EC 1.7.2.3). Catalysed by trimethylamine-N-oxide reductase (cytochrome c): torA (VCM66_1632); trimethylamine-N-oxide reductase (cytochrome c): bisZ (VCM66_1874).
N-Succinyl-LL-2,6-diaminoheptanedioate <=> LL-2,6-Diaminoheptanedioate. N-Succinyl-LL-2,6-diaminoheptanedioate + H2O <=> Succinate + LL-2,6-Diaminoheptanedioate (R02734, EC 3.5.1.18). Catalysed by succinyl-diaminopimelate desuccinylase: dapE (VCM66_2075).
LL-2,6-Diaminoheptanedioate <=> meso-2,6-Diaminoheptanedioate (R02735, EC 5.1.1.7). Catalysed by diaminopimelate epimerase: dapF (VCM66_0126).
meso-2,6-Diaminoheptanedioate <=> L-Lysine. meso-2,6-Diaminoheptanedioate <=> L-Lysine + CO2 (R00451, EC 4.1.1.20). Catalysed by diaminopimelate decarboxylase: lysA (VCM66_0125).
D-Fructose <=> D-Fructose 1-phosphate. Protein N(pi)-phospho-L-histidine + D-Fructose <=> Protein histidine + D-Fructose 1-phosphate (R03232, EC 2.7.1.202). Catalysed by fructose PTS system EIIA component: frvA (VCM66_1743); fructose PTS system EIIB component: frwB (VCM66_1746); fructose PTS system EIIBC or EIIC component: fruA-2 (VCM66_A0475).
7-Methyl-3-oxo-6-octenoyl-CoA <=> 5-Methylhex-4-enoyl-CoA + Acetyl-CoA. 7-Methyl-3-oxo-6-octenoyl-CoA + CoA <=> 5-Methylhex-4-enoyl-CoA + Acetyl-CoA (R08091, EC 2.3.1.16). Catalysed by acetyl-CoA acyltransferase: hadHB, fadA.
(2E)-5-Methylhexa-2,4-dienoyl-CoA <=> 3-Hydroxy-5-methylhex-4-enoyl-CoA. (2E)-5-Methylhexa-2,4-dienoyl-CoA + H2O <=> 3-Hydroxy-5-methylhex-4-enoyl-CoA (R08093, EC 4.2.1.17). Catalysed by 3-hydroxyacyl-CoA dehydrogenase / enoyl-CoA hydratase / 3-hydroxybutyryl-CoA epimerase: yfcX; 3-hydroxyacyl-CoA dehydrogenase / enoyl-CoA hydratase / 3-hydroxybutyryl-CoA epimerase / enoyl-CoA isomerase: fadB.
3-Hydroxy-5-methylhex-4-enoyl-CoA <=> 5-Methyl-3-oxo-4-hexenoyl-CoA. 3-Hydroxy-5-methylhex-4-enoyl-CoA + NAD+ <=> 5-Methyl-3-oxo-4-hexenoyl-CoA + NADH + H+ (R08094, EC 1.1.1.35). Catalysed by 3-hydroxyacyl-CoA dehydrogenase / enoyl-CoA hydratase / 3-hydroxybutyryl-CoA epimerase: yfcX; 3-hydroxyacyl-CoA dehydrogenase / enoyl-CoA hydratase / 3-hydroxybutyryl-CoA epimerase / enoyl-CoA isomerase: fadB.
5-Methyl-3-oxo-4-hexenoyl-CoA <=> 3-Methylcrotonyl-CoA. 5-Methyl-3-oxo-4-hexenoyl-CoA + CoA <=> 3-Methylcrotonyl-CoA + Acetyl-CoA (R08095, EC 2.3.1.16). Catalysed by acetyl-CoA acyltransferase: hadHB, fadA.
2-Aminoethylphosphonate <=> Phosphonoacetaldehyde. 2-Aminoethylphosphonate + Pyruvate <=> Phosphonoacetaldehyde + L-Alanine (R04152, EC 2.6.1.37). Catalysed by 2-aminoethylphosphonate-pyruvate transaminase: phnW (VCM66_A0562).
O-Phospho-L-serine <=> 3-Phosphonooxypyruvate. O-Phospho-L-serine + 2-Oxoglutarate <=> 3-Phosphonooxypyruvate + L-Glutamate (R04173, EC 2.6.1.52). Catalysed by phosphoserine aminotransferase: serC (VCM66_1114).
2,3,4,5-Tetrahydrodipicolinate <=> (2S,4S)-4-Hydroxy-2,3,4,5-tetrahydrodipicolinate. 2,3,4,5-Tetrahydrodipicolinate + NAD+ + H2O <=> (2S,4S)-4-Hydroxy-2,3,4,5-tetrahydrodipicolinate + NADH + H+ (R04198, EC 1.17.1.8). Catalysed by 4-hydroxy-tetrahydrodipicolinate reductase: dapB (VCM66_2314).
2,3,4,5-Tetrahydrodipicolinate <=> (2S,4S)-4-Hydroxy-2,3,4,5-tetrahydrodipicolinate. 2,3,4,5-Tetrahydrodipicolinate + NADP+ + H2O <=> (2S,4S)-4-Hydroxy-2,3,4,5-tetrahydrodipicolinate + NADPH + H+ (R04199, EC 1.17.1.8). Catalysed by 4-hydroxy-tetrahydrodipicolinate reductase: dapB.
2,3,4,5-Tetrahydrodipicolinate <=> N-Succinyl-2-L-amino-6-oxoheptanedioate. Succinyl-CoA + 2,3,4,5-Tetrahydrodipicolinate + H2O <=> CoA + N-Succinyl-2-L-amino-6-oxoheptanedioate (R04365, EC 2.3.1.117). Catalysed by 2,3,4,5-tetrahydropyridine-2,6-dicarboxylate N-succinyltransferase: dapD (VCM66_2252).
N-Succinyl-LL-2,6-diaminoheptanedioate <=> N-Succinyl-2-L-amino-6-oxoheptanedioate. N-Succinyl-LL-2,6-diaminoheptanedioate + 2-Oxoglutarate <=> N-Succinyl-2-L-amino-6-oxoheptanedioate + L-Glutamate (R04475, EC 2.6.1.17). Catalysed by acetylornithine/N-succinyldiaminopimelate aminotransferase: argD (VCM66_2538).
Chloroacetaldehyde <=> Chloroacetic acid. Chloroacetaldehyde + NAD+ + H2O <=> Chloroacetic acid + NADH + H+ (R05286, EC 1.2.1.3). Catalysed by aldehyde dehydrogenase (NAD+): aldA-1.
trans-3-Chloro-2-propene-1-ol <=> trans-3-Chloroallyl aldehyde. trans-3-Chloro-2-propene-1-ol + NAD+ <=> trans-3-Chloroallyl aldehyde + NADH + H+ (R05233, EC 1.1.1.1). Catalysed by acetaldehyde dehydrogenase / alcohol dehydrogenase: adhE.
trans-3-Chloroallyl aldehyde <=> trans-3-Chloroacrylic acid. trans-3-Chloroallyl aldehyde + H2O <=> trans-3-Chloroacrylic acid + 2 H+ (R05237, EC 1.2.1.3). Catalysed by aldehyde dehydrogenase (NAD+): aldA-1.
cis-3-Chloro-2-propene-1-ol <=> cis-3-Chloroallyl aldehyde. cis-3-Chloro-2-propene-1-ol + NAD+ <=> cis-3-Chloroallyl aldehyde + NADH + H+ (R05234, EC 1.1.1.1). Catalysed by acetaldehyde dehydrogenase / alcohol dehydrogenase: adhE.
cis-3-Chloroallyl aldehyde <=> cis-3-Chloroacrylic acid. cis-3-Chloroallyl aldehyde + H2O <=> cis-3-Chloroacrylic acid + 2 H+ (R05238, EC 1.2.1.3). Catalysed by aldehyde dehydrogenase (NAD+): aldA-1.
Benzoylacetyl-CoA <=> Benzoyl-CoA. Benzoylacetyl-CoA + CoA <=> Benzoyl-CoA + Acetyl-CoA (R05506, EC 2.3.1.16). Catalysed by acetyl-CoA acyltransferase: hadHB, fadA.
1-Hydroxymethylnaphthalene <=> 1-Naphthaldehyde. 1-Hydroxymethylnaphthalene + NAD+ <=> 1-Naphthaldehyde + NADH + H+ (R06917, EC 1.1.1.1). Catalysed by acetaldehyde dehydrogenase / alcohol dehydrogenase: adhE.
(2-Naphthyl)methanol <=> 2-Naphthaldehyde. (2-Naphthyl)methanol + NAD+ <=> 2-Naphthaldehyde + NADH + H+ (R06927, EC 1.1.1.1). Catalysed by acetaldehyde dehydrogenase / alcohol dehydrogenase: adhE.
Trinitrotoluene <=> 4-Hydroxylamino-2,6-dinitrotoluene. Trinitrotoluene + 2 NADPH + 2 H+ <=> 4-Hydroxylamino-2,6-dinitrotoluene + 2 NADP+ + H2O (R08014, EC 1.-.-.-). Catalysed by nitroreductase / dihydropteridine reductase: VCM66_A0595; N-ethylmaleimide reductase: nemA (VCM66_A0952), VCM66_A0957.
Trinitrotoluene <=> 4-Hydroxylamino-2,6-dinitrotoluene. Trinitrotoluene + 2 NADH + 2 H+ <=> 4-Hydroxylamino-2,6-dinitrotoluene + 2 NAD+ + H2O (R08017, EC 1.-.-.-). Catalysed by nitroreductase / dihydropteridine reductase: VCM66_A0595; N-ethylmaleimide reductase: nemA, VCM66_A0957.
Trinitrotoluene <=> 2-Hydroxylamino-4,6-dinitrotoluene. Trinitrotoluene + 2 NADH + 2 H+ <=> 2-Hydroxylamino-4,6-dinitrotoluene + 2 NAD+ + H2O (R08042, EC 1.-.-.-). Catalysed by nitroreductase / dihydropteridine reductase: VCM66_A0595; N-ethylmaleimide reductase: nemA, VCM66_A0957.
Oxamate <=> Ammonia + Oxalate. Oxamate + H2O <=> Oxalate + Ammonia (R11617, EC 3.5.1.126). Catalysed by oxamate amidohydrolase: VCM66_A0517.
3,24-Dioxocholest-4-en-26-oyl-CoA <=> 3-Oxochol-4-en-24-oyl-CoA. 3,24-Dioxocholest-4-en-26-oyl-CoA + CoA <=> 3-Oxochol-4-en-24-oyl-CoA + Propanoyl-CoA (R13467, EC 2.3.1.16). Catalysed by acetyl-CoA acyltransferase: hadHB, fadA.
3,22-Dioxochol-4-en-24-oyl-CoA <=> 3-Oxopregnene-20-carboxyl-CoA. 3,22-Dioxochol-4-en-24-oyl-CoA + CoA <=> 3-Oxopregnene-20-carboxyl-CoA + Acetyl-CoA (R13471, EC 2.3.1.16). Catalysed by acetyl-CoA acyltransferase: hadHB, fadA.
3-[(3aS,4S,5R,7aS)-5-Hydroxy-7a-methyl-1-oxooctahydro-1H-inden-4-yl]-3-oxopropanoyl-CoA <=> (3aS,4S,5R,7aS)-5-Hydroxy-7a-methyl-1-oxooctahydro-1H-indene-4-carboxyl-CoA + Acetyl-CoA. 3-[(3aS,4S,5R,7aS)-5-Hydroxy-7a-methyl-1-oxooctahydro-1H-inden-4-yl]-3-oxopropanoyl-CoA + CoA <=> (3aS,4S,5R,7aS)-5-Hydroxy-7a-methyl-1-oxooctahydro-1H-indene-4-carboxyl-CoA + Acetyl-CoA (R13479, EC 2.3.1.16). Catalysed by acetyl-CoA acyltransferase: hadHB, fadA.
9-Carboxy-6-methyl-3,7-dioxononanoyl-CoA <=> 7-Carboxy-4-methyl-5-oxoheptanoyl-CoA. 9-Carboxy-6-methyl-3,7-dioxononanoyl-CoA + CoA <=> 7-Carboxy-4-methyl-5-oxoheptanoyl-CoA + Acetyl-CoA (R13483, EC 2.3.1.16). Catalysed by acetyl-CoA acyltransferase: hadHB, fadA.

Other genes on the map
torC (VCM66_1633): cytochrome c-type protein TorC [K03532]
torD (VCM66_1660): torD protein [K03533]
VCM66_0711: ferredoxin [K04755]
yecK (VCM66_1875): cytochrome c-type protein YecK [K07821]

Modules complete in this genome
Ectoine biosynthesis, aspartate => ectoine (M00033)
Pentose phosphate pathway (Pentose phosphate cycle) (M00004)
Pentose phosphate pathway, oxidative phase, glucose-6P => ribulose-5P (M00006)
Pentose phosphate pathway, non-oxidative phase, fructose-6P => ribose-5P (M00007)
Entner-Doudoroff pathway, glucose-6P => glyceraldehyde-3P + pyruvate (M00008)
Assimilatory sulfate reduction, sulfate => H2S (M00176)
Ascorbate degradation, ascorbate => D-xylulose-5P (M00550)
Phosphate acetyltransferase-acetate kinase pathway, acetyl-CoA => acetate (M00579)
CAM (Crassulacean acid metabolism), dark (M00168)
Methylcitrate cycle (M00982)

Related pathways
Glycolysis / Gluconeogenesis; Citrate cycle (TCA cycle); Pentose phosphate pathway; Fructose and mannose metabolism; Ascorbate and aldarate metabolism; Purine metabolism; Glycine, serine and threonine metabolism; Lysine biosynthesis; Lysine degradation; Tyrosine metabolism; Phenylalanine metabolism; Benzoate degradation; Phosphonate and phosphinate metabolism; Inositol phosphate metabolism; Pyruvate metabolism; Chloroalkane and chloroalkene degradation; Naphthalene degradation; Aminobenzoate degradation; Glyoxylate and dicarboxylate metabolism; Nitrotoluene degradation; Styrene degradation; Methane metabolism; Vitamin B6 metabolism; Nicotinate and nicotinamide metabolism; Pinene, camphor and geraniol degradation; Nitrogen metabolism; Sulfur metabolism; Caprolactam degradation
